A KEGG organism pathway
Organism: Alkalimarinus alittae (Prokaryotes > Bacteria > other Gammaproteobacteria > Alkalimarinus)
Projected from a reference pathway through KEGG orthologs, so not all of it need apply to this organism.

Reaction sequence 1:
(1) Acetyl-[acyl-carrier protein] + Malonyl-[acyl-carrier protein] => Acetoacetyl-[acp]. Acetyl-[acyl-carrier protein] + Malonyl-[acyl-carrier protein] <=> Acetoacetyl-[acp] + CO2 + Acyl-carrier protein (R04355, EC 2.3.1.179, 2.3.1.41). Catalysed by 3-oxoacyl-[acyl-carrier-protein] synthase I: NKI27_13460; 3-oxoacyl-[acyl-carrier-protein] synthase II: fabF (NKI27_11435).
(2) Acetoacetyl-[acp] => (3R)-3-Hydroxybutanoyl-[acyl-carrier protein]. (3R)-3-Hydroxybutanoyl-[acyl-carrier protein] + NADP+ <=> Acetoacetyl-[acp] + NADPH + H+ (R04533, EC 1.1.1.100). Catalysed by 3-oxoacyl-[acyl-carrier protein] reductase: NKI27_06670, fabG (NKI27_11445), NKI27_13295.
(3) (3R)-3-Hydroxybutanoyl-[acyl-carrier protein] => But-2-enoyl-[acyl-carrier protein]. (3R)-3-Hydroxybutanoyl-[acyl-carrier protein] <=> But-2-enoyl-[acyl-carrier protein] + H2O (R04428, EC 4.2.1.59). Catalysed by 3-hydroxyacyl-[acyl-carrier protein] dehydratase / trans-2-decenoyl-[acyl-carrier protein] isomerase: fabA (NKI27_13465); 3-hydroxyacyl-[acyl-carrier-protein] dehydratase: fabZ (NKI27_13510).
(4) But-2-enoyl-[acyl-carrier protein] => Butyryl-[acp]. Butyryl-[acp] + NAD+ <=> But-2-enoyl-[acyl-carrier protein] + NADH + H+ (R04429, EC 1.3.1.9). Catalysed by enoyl-[acyl-carrier protein] reductase I: NKI27_09105; enoyl-[acyl-carrier protein] reductase / trans-2-enoyl-CoA reductase (NAD+): NKI27_13455. Alternatively: Butyryl-[acp] + NADP+ <=> But-2-enoyl-[acyl-carrier protein] + NADPH + H+ (R04430, EC 1.3.1.10). Catalysed by enoyl-[acyl-carrier protein] reductase I: NKI27_09105.
(5) Butyryl-[acp] + Malonyl-[acyl-carrier protein] => 3-Oxohexanoyl-[acp]. Butyryl-[acp] + Malonyl-[acyl-carrier protein] <=> 3-Oxohexanoyl-[acp] + CO2 + Acyl-carrier protein (R04952, EC 2.3.1.179, 2.3.1.41). Catalysed by 3-oxoacyl-[acyl-carrier-protein] synthase I: NKI27_13460; 3-oxoacyl-[acyl-carrier-protein] synthase II: fabF.
(6) 3-Oxohexanoyl-[acp] => (3R)-3-Hydroxyhexanoyl-[acyl-carrier protein]. (3R)-3-Hydroxyhexanoyl-[acyl-carrier protein] + NADP+ <=> 3-Oxohexanoyl-[acp] + NADPH + H+ (R04953, EC 1.1.1.100). Catalysed by 3-oxoacyl-[acyl-carrier protein] reductase: NKI27_06670, fabG, NKI27_13295.
(7) (3R)-3-Hydroxyhexanoyl-[acyl-carrier protein] => trans-Hex-2-enoyl-[acp]. (3R)-3-Hydroxyhexanoyl-[acyl-carrier protein] <=> trans-Hex-2-enoyl-[acp] + H2O (R04954, EC 4.2.1.59). Catalysed by 3-hydroxyacyl-[acyl-carrier protein] dehydratase / trans-2-decenoyl-[acyl-carrier protein] isomerase: fabA; 3-hydroxyacyl-[acyl-carrier-protein] dehydratase: fabZ.
(8) trans-Hex-2-enoyl-[acp] => Hexanoyl-[acp]. Hexanoyl-[acp] + NAD+ <=> trans-Hex-2-enoyl-[acp] + NADH + H+ (R04955, EC 1.3.1.9). Catalysed by enoyl-[acyl-carrier protein] reductase I: NKI27_09105; enoyl-[acyl-carrier protein] reductase / trans-2-enoyl-CoA reductase (NAD+): NKI27_13455. Alternatively: Hexanoyl-[acp] + NADP+ <=> trans-Hex-2-enoyl-[acp] + NADPH + H+ (R04956, EC 1.3.1.10). Catalysed by enoyl-[acyl-carrier protein] reductase I: NKI27_09105.
(9) Hexanoyl-[acp] + Malonyl-[acyl-carrier protein] => 3-Oxooctanoyl-[acp]. Hexanoyl-[acp] + Malonyl-[acyl-carrier protein] <=> 3-Oxooctanoyl-[acp] + CO2 + Acyl-carrier protein (R04957, EC 2.3.1.179, 2.3.1.41). Catalysed by 3-oxoacyl-[acyl-carrier-protein] synthase I: NKI27_13460; 3-oxoacyl-[acyl-carrier-protein] synthase II: fabF.
(10) 3-Oxooctanoyl-[acp] => (3R)-3-Hydroxyoctanoyl-[acyl-carrier protein]. (3R)-3-Hydroxyoctanoyl-[acyl-carrier protein] + NADP+ <=> 3-Oxooctanoyl-[acp] + NADPH + H+ (R04536, EC 1.1.1.100). Catalysed by 3-oxoacyl-[acyl-carrier protein] reductase: NKI27_06670, fabG, NKI27_13295.
(11) (3R)-3-Hydroxyoctanoyl-[acyl-carrier protein] => trans-Oct-2-enoyl-[acp]. (3R)-3-Hydroxyoctanoyl-[acyl-carrier protein] <=> trans-Oct-2-enoyl-[acp] + H2O (R04537, EC 4.2.1.59). Catalysed by 3-hydroxyacyl-[acyl-carrier protein] dehydratase / trans-2-decenoyl-[acyl-carrier protein] isomerase: fabA; 3-hydroxyacyl-[acyl-carrier-protein] dehydratase: fabZ.
(12) trans-Oct-2-enoyl-[acp] => Octanoyl-[acp]. Octanoyl-[acp] + NAD+ <=> trans-Oct-2-enoyl-[acp] + NADH + H+ (R04958, EC 1.3.1.9). Catalysed by enoyl-[acyl-carrier protein] reductase I: NKI27_09105; enoyl-[acyl-carrier protein] reductase / trans-2-enoyl-CoA reductase (NAD+): NKI27_13455. Alternatively: Octanoyl-[acp] + NADP+ <=> trans-Oct-2-enoyl-[acp] + NADPH + H+ (R04959, EC 1.3.1.10). Catalysed by enoyl-[acyl-carrier protein] reductase I: NKI27_09105.
(13) Octanoyl-[acp] + Malonyl-[acyl-carrier protein] => 3-Oxodecanoyl-[acp]. Octanoyl-[acp] + Malonyl-[acyl-carrier protein] <=> 3-Oxodecanoyl-[acp] + CO2 + Acyl-carrier protein (R04960, EC 2.3.1.179, 2.3.1.41). Catalysed by 3-oxoacyl-[acyl-carrier-protein] synthase I: NKI27_13460; 3-oxoacyl-[acyl-carrier-protein] synthase II: fabF.
(14) 3-Oxodecanoyl-[acp] => (3R)-3-Hydroxydecanoyl-[acyl-carrier protein]. (3R)-3-Hydroxydecanoyl-[acyl-carrier protein] + NADP+ <=> 3-Oxodecanoyl-[acp] + NADPH (R04534, EC 1.1.1.100). Catalysed by 3-oxoacyl-[acyl-carrier protein] reductase: NKI27_06670, fabG, NKI27_13295.
(15) (3R)-3-Hydroxydecanoyl-[acyl-carrier protein] => trans-Dec-2-enoyl-[acp]. (3R)-3-Hydroxydecanoyl-[acyl-carrier protein] <=> trans-Dec-2-enoyl-[acp] + H2O (R04535, EC 4.2.1.59). Catalysed by 3-hydroxyacyl-[acyl-carrier protein] dehydratase / trans-2-decenoyl-[acyl-carrier protein] isomerase: fabA; 3-hydroxyacyl-[acyl-carrier-protein] dehydratase: fabZ.
(16) trans-Dec-2-enoyl-[acp] => Decanoyl-[acp]. Decanoyl-[acp] + NAD+ <=> trans-Dec-2-enoyl-[acp] + NADH + H+ (R04961, EC 1.3.1.9). Catalysed by enoyl-[acyl-carrier protein] reductase I: NKI27_09105; enoyl-[acyl-carrier protein] reductase / trans-2-enoyl-CoA reductase (NAD+): NKI27_13455. Alternatively: Decanoyl-[acp] + NADP+ <=> trans-Dec-2-enoyl-[acp] + NADPH + H+ (R04962, EC 1.3.1.10). Catalysed by enoyl-[acyl-carrier protein] reductase I: NKI27_09105.
(17) Decanoyl-[acp] + Malonyl-[acyl-carrier protein] => 3-Oxododecanoyl-[acp]. Decanoyl-[acp] + Malonyl-[acyl-carrier protein] <=> 3-Oxododecanoyl-[acp] + CO2 + Acyl-carrier protein (R04963, EC 2.3.1.179, 2.3.1.41). Catalysed by 3-oxoacyl-[acyl-carrier-protein] synthase I: NKI27_13460; 3-oxoacyl-[acyl-carrier-protein] synthase II: fabF.
(18) 3-Oxododecanoyl-[acp] => (3R)-3-Hydroxydodecanoyl-[acyl-carrier protein]. (3R)-3-Hydroxydodecanoyl-[acyl-carrier protein] + NADP+ <=> 3-Oxododecanoyl-[acp] + NADPH + H+ (R04964, EC 1.1.1.100). Catalysed by 3-oxoacyl-[acyl-carrier protein] reductase: NKI27_06670, fabG, NKI27_13295.
(19) (3R)-3-Hydroxydodecanoyl-[acyl-carrier protein] => trans-Dodec-2-enoyl-[acp]. (3R)-3-Hydroxydodecanoyl-[acyl-carrier protein] <=> trans-Dodec-2-enoyl-[acp] + H2O (R04965, EC 4.2.1.59). Catalysed by 3-hydroxyacyl-[acyl-carrier protein] dehydratase / trans-2-decenoyl-[acyl-carrier protein] isomerase: fabA; 3-hydroxyacyl-[acyl-carrier-protein] dehydratase: fabZ.
(20) trans-Dodec-2-enoyl-[acp] => Dodecanoyl-[acyl-carrier protein]. Dodecanoyl-[acyl-carrier protein] + NAD+ <=> trans-Dodec-2-enoyl-[acp] + NADH + H+ (R04724, EC 1.3.1.9). Catalysed by enoyl-[acyl-carrier protein] reductase I: NKI27_09105; enoyl-[acyl-carrier protein] reductase / trans-2-enoyl-CoA reductase (NAD+): NKI27_13455. Alternatively: Dodecanoyl-[acyl-carrier protein] + NADP+ <=> trans-Dodec-2-enoyl-[acp] + NADPH + H+ (R04725, EC 1.3.1.10). Catalysed by enoyl-[acyl-carrier protein] reductase I: NKI27_09105.
(21) Dodecanoyl-[acyl-carrier protein] + Malonyl-[acyl-carrier protein] => 3-Oxotetradecanoyl-[acp]. Dodecanoyl-[acyl-carrier protein] + Malonyl-[acyl-carrier protein] <=> 3-Oxotetradecanoyl-[acp] + CO2 + Acyl-carrier protein (R04726, EC 2.3.1.179, 2.3.1.41). Catalysed by 3-oxoacyl-[acyl-carrier-protein] synthase I: NKI27_13460; 3-oxoacyl-[acyl-carrier-protein] synthase II: fabF.
(22) 3-Oxotetradecanoyl-[acp] => (3R)-3-Hydroxytetradecanoyl-[acyl-carrier protein]. (3R)-3-Hydroxytetradecanoyl-[acyl-carrier protein] + NADP+ <=> 3-Oxotetradecanoyl-[acp] + NADPH + H+ (R04566, EC 1.1.1.100). Catalysed by 3-oxoacyl-[acyl-carrier protein] reductase: NKI27_06670, fabG, NKI27_13295.
(23) (3R)-3-Hydroxytetradecanoyl-[acyl-carrier protein] => trans-Tetradec-2-enoyl-[acp]. (3R)-3-Hydroxytetradecanoyl-[acyl-carrier protein] <=> trans-Tetradec-2-enoyl-[acp] + H2O (R04568, EC 4.2.1.59). Catalysed by 3-hydroxyacyl-[acyl-carrier protein] dehydratase / trans-2-decenoyl-[acyl-carrier protein] isomerase: fabA; 3-hydroxyacyl-[acyl-carrier-protein] dehydratase: fabZ.
(24) trans-Tetradec-2-enoyl-[acp] => Tetradecanoyl-[acp]. Tetradecanoyl-[acp] + NAD+ <=> trans-Tetradec-2-enoyl-[acp] + NADH + H+ (R04966, EC 1.3.1.9). Catalysed by enoyl-[acyl-carrier protein] reductase I: NKI27_09105; enoyl-[acyl-carrier protein] reductase / trans-2-enoyl-CoA reductase (NAD+): NKI27_13455. Alternatively: Tetradecanoyl-[acp] + NADP+ <=> trans-Tetradec-2-enoyl-[acp] + NADPH + H+ (R04967, EC 1.3.1.10). Catalysed by enoyl-[acyl-carrier protein] reductase I: NKI27_09105.
(25) Tetradecanoyl-[acp] + Malonyl-[acyl-carrier protein] => 3-Oxohexadecanoyl-[acp]. Tetradecanoyl-[acp] + Malonyl-[acyl-carrier protein] <=> 3-Oxohexadecanoyl-[acp] + CO2 + Acyl-carrier protein (R04968, EC 2.3.1.179, 2.3.1.41). Catalysed by 3-oxoacyl-[acyl-carrier-protein] synthase I: NKI27_13460; 3-oxoacyl-[acyl-carrier-protein] synthase II: fabF.
(26) 3-Oxohexadecanoyl-[acp] => (3R)-3-Hydroxypalmitoyl-[acyl-carrier protein]. (3R)-3-Hydroxypalmitoyl-[acyl-carrier protein] + NADP+ <=> 3-Oxohexadecanoyl-[acp] + NADPH + H+ (R04543, EC 1.1.1.100). Catalysed by 3-oxoacyl-[acyl-carrier protein] reductase: NKI27_06670, fabG, NKI27_13295.
(27) (3R)-3-Hydroxypalmitoyl-[acyl-carrier protein] => trans-Hexadec-2-enoyl-[acp]. (3R)-3-Hydroxypalmitoyl-[acyl-carrier protein] <=> trans-Hexadec-2-enoyl-[acp] + H2O (R04544, EC 4.2.1.59). Catalysed by 3-hydroxyacyl-[acyl-carrier protein] dehydratase / trans-2-decenoyl-[acyl-carrier protein] isomerase: fabA; 3-hydroxyacyl-[acyl-carrier-protein] dehydratase: fabZ.
(28) trans-Hexadec-2-enoyl-[acp] => Hexadecanoyl-[acp]. Hexadecanoyl-[acp] + NAD+ <=> trans-Hexadec-2-enoyl-[acp] + NADH + H+ (R04969, EC 1.3.1.9). Catalysed by enoyl-[acyl-carrier protein] reductase I: NKI27_09105; enoyl-[acyl-carrier protein] reductase / trans-2-enoyl-CoA reductase (NAD+): NKI27_13455. Alternatively: Hexadecanoyl-[acp] + NADP+ <=> trans-Hexadec-2-enoyl-[acp] + NADPH + H+ (R04970, EC 1.3.1.10). Catalysed by enoyl-[acyl-carrier protein] reductase I: NKI27_09105.

Reaction sequence 2 (genes listed for only part of it):
(1) Palmitoyl-CoA => trans-Hexadec-2-enoyl-CoA. Palmitoyl-CoA + FAD <=> trans-Hexadec-2-enoyl-CoA + FADH2 (R01279, EC 1.3.8.7, 1.3.8.8, 1.3.99.-). Catalysed by acyl-CoA dehydrogenase: NKI27_02985, NKI27_03015, NKI27_05255, NKI27_06560; long-chain-acyl-CoA dehydrogenase: NKI27_04660; acyl-CoA dehydrogenase: NKI27_00860.
(2) trans-Hexadec-2-enoyl-CoA <=> (S)-3-Hydroxyhexadecanoyl-CoA. (S)-3-Hydroxyhexadecanoyl-CoA <=> trans-Hexadec-2-enoyl-CoA + H2O (R04738, EC 4.2.1.17). Catalysed by 3-hydroxyacyl-CoA dehydrogenase / enoyl-CoA hydratase / 3-hydroxybutyryl-CoA epimerase: NKI27_12605; 3-hydroxyacyl-CoA dehydrogenase / enoyl-CoA hydratase / 3-hydroxybutyryl-CoA epimerase / enoyl-CoA isomerase: fadB (NKI27_08370).
(3) (S)-3-Hydroxyhexadecanoyl-CoA <=> 3-Oxopalmitoyl-CoA. (S)-3-Hydroxyhexadecanoyl-CoA + NAD+ <=> 3-Oxopalmitoyl-CoA + NADH + H+ (R04737, EC 1.1.1.35). Catalysed by 3-hydroxyacyl-CoA dehydrogenase / enoyl-CoA hydratase / 3-hydroxybutyryl-CoA epimerase: NKI27_12605; 3-hydroxyacyl-CoA dehydrogenase / enoyl-CoA hydratase / 3-hydroxybutyryl-CoA epimerase / enoyl-CoA isomerase: fadB.
(4) 3-Oxopalmitoyl-CoA <=> Tetradecanoyl-CoA + Acetyl-CoA. Tetradecanoyl-CoA + Acetyl-CoA <=> CoA + 3-Oxopalmitoyl-CoA (R03991, EC 2.3.1.16). Catalysed by acetyl-CoA acyltransferase: fadA (NKI27_08375).
(5) Tetradecanoyl-CoA => trans-Tetradec-2-enoyl-CoA. Tetradecanoyl-CoA + FAD <=> trans-Tetradec-2-enoyl-CoA + FADH2 (R03990, EC 1.3.8.7, 1.3.8.8, 1.3.99.-). Catalysed by acyl-CoA dehydrogenase: NKI27_02985, NKI27_03015, NKI27_05255, NKI27_06560; long-chain-acyl-CoA dehydrogenase: NKI27_04660; acyl-CoA dehydrogenase: NKI27_00860.
(6) trans-Tetradec-2-enoyl-CoA <=> (S)-3-Hydroxytetradecanoyl-CoA. (S)-3-Hydroxytetradecanoyl-CoA <=> trans-Tetradec-2-enoyl-CoA + H2O (R04740, EC 4.2.1.17). Catalysed by 3-hydroxyacyl-CoA dehydrogenase / enoyl-CoA hydratase / 3-hydroxybutyryl-CoA epimerase: NKI27_12605; 3-hydroxyacyl-CoA dehydrogenase / enoyl-CoA hydratase / 3-hydroxybutyryl-CoA epimerase / enoyl-CoA isomerase: fadB.
(7) (S)-3-Hydroxytetradecanoyl-CoA <=> 3-Oxotetradecanoyl-CoA. (S)-3-Hydroxytetradecanoyl-CoA + NAD+ <=> 3-Oxotetradecanoyl-CoA + NADH (R04739, EC 1.1.1.35). Catalysed by 3-hydroxyacyl-CoA dehydrogenase / enoyl-CoA hydratase / 3-hydroxybutyryl-CoA epimerase: NKI27_12605; 3-hydroxyacyl-CoA dehydrogenase / enoyl-CoA hydratase / 3-hydroxybutyryl-CoA epimerase / enoyl-CoA isomerase: fadB.
(8) 3-Oxotetradecanoyl-CoA <=> Lauroyl-CoA + Acetyl-CoA. Lauroyl-CoA + Acetyl-CoA <=> CoA + 3-Oxotetradecanoyl-CoA (R03858, EC 2.3.1.16). Catalysed by acetyl-CoA acyltransferase: fadA.
(9) Lauroyl-CoA => 2-trans-Dodecenoyl-CoA. Lauroyl-CoA + FAD <=> 2-trans-Dodecenoyl-CoA + FADH2 (R03857, EC 1.3.8.7, 1.3.8.8, 1.3.99.-). Catalysed by acyl-CoA dehydrogenase: NKI27_02985, NKI27_03015, NKI27_05255, NKI27_06560; long-chain-acyl-CoA dehydrogenase: NKI27_04660; acyl-CoA dehydrogenase: NKI27_00860.
(10) 2-trans-Dodecenoyl-CoA <=> (S)-3-Hydroxydodecanoyl-CoA. (S)-3-Hydroxydodecanoyl-CoA <=> 2-trans-Dodecenoyl-CoA + H2O (R04170, EC 4.2.1.17). Catalysed by 3-hydroxyacyl-CoA dehydrogenase / enoyl-CoA hydratase / 3-hydroxybutyryl-CoA epimerase: NKI27_12605; 3-hydroxyacyl-CoA dehydrogenase / enoyl-CoA hydratase / 3-hydroxybutyryl-CoA epimerase / enoyl-CoA isomerase: fadB.
(11) (S)-3-Hydroxydodecanoyl-CoA <=> 3-Oxododecanoyl-CoA. (S)-3-Hydroxydodecanoyl-CoA + NAD+ <=> 3-Oxododecanoyl-CoA + NADH + H+ (R04741, EC 1.1.1.35). Catalysed by 3-hydroxyacyl-CoA dehydrogenase / enoyl-CoA hydratase / 3-hydroxybutyryl-CoA epimerase: NKI27_12605; 3-hydroxyacyl-CoA dehydrogenase / enoyl-CoA hydratase / 3-hydroxybutyryl-CoA epimerase / enoyl-CoA isomerase: fadB.
(12) 3-Oxododecanoyl-CoA <=> Decanoyl-CoA + Acetyl-CoA. Decanoyl-CoA + Acetyl-CoA <=> CoA + 3-Oxododecanoyl-CoA (R04742, EC 2.3.1.16). Catalysed by acetyl-CoA acyltransferase: fadA.
(13) Decanoyl-CoA => trans-Dec-2-enoyl-CoA. Decanoyl-CoA + FAD <=> trans-Dec-2-enoyl-CoA + FADH2 (R04754, EC 1.3.8.7, 1.3.8.8, 1.3.99.-). Catalysed by acyl-CoA dehydrogenase: NKI27_02985, NKI27_03015, NKI27_05255, NKI27_06560; long-chain-acyl-CoA dehydrogenase: NKI27_04660; acyl-CoA dehydrogenase: NKI27_00860.
(14) trans-Dec-2-enoyl-CoA <=> (S)-Hydroxydecanoyl-CoA. (S)-Hydroxydecanoyl-CoA <=> trans-Dec-2-enoyl-CoA + H2O (R04744, EC 4.2.1.17). Catalysed by 3-hydroxyacyl-CoA dehydrogenase / enoyl-CoA hydratase / 3-hydroxybutyryl-CoA epimerase: NKI27_12605; 3-hydroxyacyl-CoA dehydrogenase / enoyl-CoA hydratase / 3-hydroxybutyryl-CoA epimerase / enoyl-CoA isomerase: fadB.
(15) (S)-Hydroxydecanoyl-CoA <=> 3-Oxodecanoyl-CoA. Reaction R04743. No gene is listed for this step.
(16) 3-Oxodecanoyl-CoA <=> Octanoyl-CoA + Acetyl-CoA. Octanoyl-CoA + Acetyl-CoA <=> CoA + 3-Oxodecanoyl-CoA (R03778, EC 2.3.1.16). Catalysed by acetyl-CoA acyltransferase: fadA.
(17) Octanoyl-CoA => trans-Oct-2-enoyl-CoA. Octanoyl-CoA + FAD <=> trans-Oct-2-enoyl-CoA + FADH2 (R03777, EC 1.3.8.7, 1.3.8.8, 1.3.99.-). Catalysed by acyl-CoA dehydrogenase: NKI27_02985, NKI27_03015, NKI27_05255, NKI27_06560; long-chain-acyl-CoA dehydrogenase: NKI27_04660; acyl-CoA dehydrogenase: NKI27_00860.
(18) trans-Oct-2-enoyl-CoA <=> (S)-3-Hydroxyoctanoyl-CoA. (S)-3-Hydroxyoctanoyl-CoA <=> trans-Oct-2-enoyl-CoA + H2O (R04746, EC 4.2.1.17). Catalysed by 3-hydroxyacyl-CoA dehydrogenase / enoyl-CoA hydratase / 3-hydroxybutyryl-CoA epimerase: NKI27_12605; 3-hydroxyacyl-CoA dehydrogenase / enoyl-CoA hydratase / 3-hydroxybutyryl-CoA epimerase / enoyl-CoA isomerase: fadB.
(19) (S)-3-Hydroxyoctanoyl-CoA <=> 3-Oxooctanoyl-CoA. (S)-3-Hydroxyoctanoyl-CoA + NAD+ <=> 3-Oxooctanoyl-CoA + NADH + H+ (R04745, EC 1.1.1.35). Catalysed by 3-hydroxyacyl-CoA dehydrogenase / enoyl-CoA hydratase / 3-hydroxybutyryl-CoA epimerase: NKI27_12605; 3-hydroxyacyl-CoA dehydrogenase / enoyl-CoA hydratase / 3-hydroxybutyryl-CoA epimerase / enoyl-CoA isomerase: fadB.
(20) 3-Oxooctanoyl-CoA <=> Hexanoyl-CoA + Acetyl-CoA. Hexanoyl-CoA + Acetyl-CoA <=> CoA + 3-Oxooctanoyl-CoA (R04747, EC 2.3.1.16). Catalysed by acetyl-CoA acyltransferase: fadA.
(21) Hexanoyl-CoA => trans-Hex-2-enoyl-CoA. Hexanoyl-CoA + FAD <=> trans-Hex-2-enoyl-CoA + FADH2 (R04751, EC 1.3.8.7, 1.3.8.8, 1.3.99.-). Catalysed by acyl-CoA dehydrogenase: NKI27_02985, NKI27_03015, NKI27_05255, NKI27_06560; long-chain-acyl-CoA dehydrogenase: NKI27_04660; acyl-CoA dehydrogenase: NKI27_00860.
(22) trans-Hex-2-enoyl-CoA <=> (S)-Hydroxyhexanoyl-CoA. (S)-Hydroxyhexanoyl-CoA <=> trans-Hex-2-enoyl-CoA + H2O (R04749, EC 4.2.1.17). Catalysed by 3-hydroxyacyl-CoA dehydrogenase / enoyl-CoA hydratase / 3-hydroxybutyryl-CoA epimerase: NKI27_12605; 3-hydroxyacyl-CoA dehydrogenase / enoyl-CoA hydratase / 3-hydroxybutyryl-CoA epimerase / enoyl-CoA isomerase: fadB.
(23) (S)-Hydroxyhexanoyl-CoA <=> 3-Oxohexanoyl-CoA. (S)-Hydroxyhexanoyl-CoA + NAD+ <=> 3-Oxohexanoyl-CoA + NADH + H+ (R04748, EC 1.1.1.35). Catalysed by 3-hydroxyacyl-CoA dehydrogenase / enoyl-CoA hydratase / 3-hydroxybutyryl-CoA epimerase: NKI27_12605; 3-hydroxyacyl-CoA dehydrogenase / enoyl-CoA hydratase / 3-hydroxybutyryl-CoA epimerase / enoyl-CoA isomerase: fadB.
(24) 3-Oxohexanoyl-CoA <=> Butanoyl-CoA + Acetyl-CoA. Acetyl-CoA + Butanoyl-CoA <=> CoA + 3-Oxohexanoyl-CoA (R01177, EC 2.3.1.16, 2.3.1.9). Catalysed by acetyl-CoA C-acetyltransferase: NKI27_04625, NKI27_12600, NKI27_13290, NKI27_14100; acetyl-CoA acyltransferase: fadA.
(25) Butanoyl-CoA <=> Crotonoyl-CoA. Butanoyl-CoA + FAD <=> FADH2 + Crotonoyl-CoA (R01175, EC 1.3.8.7, 1.3.99.-). Catalysed by acyl-CoA dehydrogenase: NKI27_02985, NKI27_03015, NKI27_05255, NKI27_06560; acyl-CoA dehydrogenase: NKI27_00860.
(26) Crotonoyl-CoA <=> (S)-3-Hydroxybutanoyl-CoA. (S)-3-Hydroxybutanoyl-CoA <=> Crotonoyl-CoA + H2O (R03026, EC 4.2.1.17). Catalysed by 3-hydroxyacyl-CoA dehydrogenase / enoyl-CoA hydratase / 3-hydroxybutyryl-CoA epimerase: NKI27_12605; 3-hydroxyacyl-CoA dehydrogenase / enoyl-CoA hydratase / 3-hydroxybutyryl-CoA epimerase / enoyl-CoA isomerase: fadB.
(27) (S)-3-Hydroxybutanoyl-CoA <=> Acetoacetyl-CoA. (S)-3-Hydroxybutanoyl-CoA + NAD+ <=> Acetoacetyl-CoA + NADH + H+ (R01975, EC 1.1.1.35). Catalysed by 3-hydroxyacyl-CoA dehydrogenase / enoyl-CoA hydratase / 3-hydroxybutyryl-CoA epimerase: NKI27_12605; 3-hydroxyacyl-CoA dehydrogenase / enoyl-CoA hydratase / 3-hydroxybutyryl-CoA epimerase / enoyl-CoA isomerase: fadB.
(28) Acetoacetyl-CoA <=> Acetyl-CoA. 2 Acetyl-CoA <=> CoA + Acetoacetyl-CoA (R00238, EC 2.3.1.16, 2.3.1.9). Catalysed by acetyl-CoA C-acetyltransferase: NKI27_04625, NKI27_12600, NKI27_13290, NKI27_14100; acetyl-CoA acyltransferase: fadA.

Reaction sequence 3 (genes listed for only part of it):
(1) Acetyl-CoA => Malonyl-CoA. ATP + Acetyl-CoA + HCO3- <=> ADP + Orthophosphate + Malonyl-CoA (R00742, EC 6.4.1.2). Catalysed by acetyl-CoA carboxylase, biotin carboxylase subunit: accC (NKI27_02915); acetyl-CoA carboxylase carboxyl transferase subunit alpha: accA (NKI27_06290); acetyl-CoA carboxylase carboxyl transferase subunit beta: accD (NKI27_09020); acetyl-CoA carboxylase biotin carboxyl carrier protein: accB (NKI27_02920).
(2) Malonyl-CoA => Malonyl-[acyl-carrier protein]. Malonyl-CoA + Acyl-carrier protein <=> CoA + Malonyl-[acyl-carrier protein] (R01626, EC 2.3.1.39). Catalysed by [acyl-carrier-protein] S-malonyltransferase: fabD (NKI27_11450).
(3) From the substrate of step 1: Acetyl-CoA => Acetyl-[acyl-carrier protein]. Reaction R01624. No gene is listed for this step.
(4) Acetyl-[acyl-carrier protein] + Malonyl-[acyl-carrier protein] => Acetoacetyl-[acp]. Reaction R04355 (NKI27_13460, fabF), as in step 1 of reaction sequence 1.

Further reactions:
Hexadecanoic acid => Palmitoyl-CoA. ATP + Hexadecanoic acid + CoA <=> AMP + Palmitoyl-CoA + Diphosphate (R01280, EC 6.2.1.3). Catalysed by long-chain-fatty-acid---CoA ligase: NKI27_08800.
Hexadecanoyl-[acp] => 3-Oxostearoyl-[acp]. Hexadecanoyl-[acp] + Malonyl-[acyl-carrier protein] <=> 3-Oxostearoyl-[acp] + Acyl-carrier protein + CO2 (R07762, EC 2.3.1.179, 2.3.1.41). Catalysed by 3-oxoacyl-[acyl-carrier-protein] synthase I: NKI27_13460; 3-oxoacyl-[acyl-carrier-protein] synthase II: fabF.
3-Oxostearoyl-[acp] => (3R)-3-Hydroxyoctadecanoyl-[acyl-carrier protein]. 3-Oxostearoyl-[acp] + NADPH + H+ <=> (3R)-3-Hydroxyoctadecanoyl-[acyl-carrier protein] + NADP+ (R07763, EC 1.1.1.100). Catalysed by 3-oxoacyl-[acyl-carrier protein] reductase: NKI27_06670, fabG, NKI27_13295.
(3R)-3-Hydroxyoctadecanoyl-[acyl-carrier protein] => (2E)-Octadecenoyl-[acp]. (3R)-3-Hydroxyoctadecanoyl-[acyl-carrier protein] <=> (2E)-Octadecenoyl-[acp] + H2O (R07764, EC 2.3.1.-, 4.2.1.-). Catalysed by 3-hydroxyacyl-[acyl-carrier-protein] dehydratase: fabZ.
(2E)-Octadecenoyl-[acp] => Octadecanoyl-[acyl-carrier protein]. (2E)-Octadecenoyl-[acp] + NADH + H+ <=> Octadecanoyl-[acyl-carrier protein] + NAD+ (R07765, EC 1.3.1.9). Catalysed by enoyl-[acyl-carrier protein] reductase I: NKI27_09105.
Links Stearoyl-CoA and Oleoyl-CoA. Stearoyl-CoA + 2 Ferrocytochrome b5 + Oxygen + 2 H+ <=> Oleoyl-CoA + 2 Ferricytochrome b5 + 2 H2O (R02222, EC 1.14.19.1). Catalysed by stearoyl-CoA desaturase (Delta-9 desaturase): NKI27_00130, NKI27_08545.
Links Stearoyl-CoA and Oleoyl-CoA. Stearoyl-CoA + NADPH + H+ + Oxygen <=> Oleoyl-CoA + NADP+ + 2 H2O (R12048, EC 1.14.19.-). Catalysed by NADPH-dependent stearoyl-CoA 9-desaturase: NKI27_00965, NKI27_03260.

The pathway described above: Fatty acid metabolism - Alkalimarinus alittae
KEGG pathway alkm01212
Class: Pathway map

Modules complete in this genome:
beta-Oxidation, acyl-CoA synthesis (M00086)
Fatty acid biosynthesis, elongation (M00083)
beta-Oxidation (M00087)
